Path2Models BMID000000140628: Geraniol degradation
Organism: Burkholderia pseudomallei (strain 1106a)
17 reactions and 17 genes.
The model assigns no subsystems; reactions are grouped by the KEGG pathway of their KEGG reaction, so a group may be only a fragment of its pathway. Arrows are two-way because the pipeline did not curate directions.

reaction | equation | compartment | EC | gene rule | PMID
MNXR17834_i: 3-methylcrotonyl-CoA:acetyl-CoA C-acyltransferase | CoA + 5-methyl-3-oxo-4-hexenoyl-CoA <=> acetyl-CoA(4-) + 3-methylbut-2-enoyl-CoA | intracellular | 2.3.1.16 | BURPS1106A_0697 | -
MNXR60653_i: 7-methyl-3-oxo-6-octenoyl-CoA:acetyl-CoA C-acyltransferase | CoA + 7-methyl-3-oxooct-6-enoyl-CoA OK <=> acetyl-CoA(4-) + 5-methylhex-4-enoyl-CoA | intracellular | 2.3.1.-, 2.3.1.16 | BURPS1106A_0697 | -
MNXR60654_i: R08092 | FADH2 + (2E)-5-methylhexa-2,4-dienoyl-CoA <=> 5-methylhex-4-enoyl-CoA + FAD | intracellular | 1.3.99.- | BURPS1106A_0471 or BURPS1106A_0695 or BURPS1106A_1316 or BURPS1106A_1317 or BURPS1106A_A2516 | -
MNXR59486_i: Geranoyl-CoA:carbon-dioxide ligase (ADP-forming) | 2 H(+) + 3-(4-methylpent-3-en-1-yl)pent-2-enedioyl-CoA + ADP + phosphate <=> ATP + bicarbonate + Geranoyl-CoA | intracellular | 6.4.1.5 | BURPS1106A_A2774 or BURPS1106A_A2777 | -
MNXR60652_i: R08089 | AH2 + Geranoyl-CoA <=> citronellyll-CoA + an oxidized electron acceptor | intracellular | 1.3.99.- | BURPS1106A_A2775 | -
MNXR7645_i: 3-(4-methylpent-3-en-1-yl)-pent-2-enedioyl-CoA hydro-lyase | H2O + 3-(4-methylpent-3-en-1-yl)pent-2-enedioyl-CoA <=> 3-hydroxy-3-(4-methylpent-3-en-1-yl)glutaryl-CoA(5-) | intracellular | 4.2.1.57 | BURPS1106A_A2776 | -
MNXR56735_i: 3-hydroxy-3-(4-methylpent-3-en-1-yl)glutaryl-CoA acetate-lyase (7-methyl-3-oxooct-6-enoyl-CoA-forming) | 4 H(+) + acetate + 7-methyl-3-oxooct-6-enoyl-CoA OK <=> 4 H(+) + 3-hydroxy-3-(4-methylpent-3-en-1-yl)glutaryl-CoA(5-) | intracellular | 4.1.3.26, 4.1.3.4 | BURPS1106A_0367 | -
MNXR17832_i: 3-hydroxy-5-methylhex-4-enoyl-CoA hydro-lyase | H2O + (2E)-5-methylhexa-2,4-dienoyl-CoA <=> 3-hydroxy-5-methylhex-4-enoyl-CoA | intracellular | 4.2.1.-, 4.2.1.17 | BURPS1106A_0073 or BURPS1106A_0439 or BURPS1106A_3571 | -
MNXR17833_i: 3-hydroxy-5-methylhex-4-enoyl-CoA:NAD+ oxidoreductase | H(+) + NADH(2-) + 5-methyl-3-oxo-4-hexenoyl-CoA <=> 3-hydroxy-5-methylhex-4-enoyl-CoA + NAD(+) | intracellular | 1.1.1.35 | BURPS1106A_0073 | -
MNXR17827_i: R08087 | H2O + (R)-(+)-citronellal + NAD(+) <=> H(+) + H(+) + NADH(2-) + citronellate | intracellular | 1.2.1.- | BURPS1106A_A0492 or BURPS1106A_A2773 | -
MNXR17835_i: R08096 | H2O + (S)-(-)-citronellal + NAD(+) <=> H(+) + H(+) + NADH(2-) + citronellate | intracellular | 1.2.1.- | BURPS1106A_A0492 or BURPS1106A_A2773 | -
MNXR60651_i: R08086 | 2 H(+) + NADH(2-) + geranate <=> geranial + H2O + NAD(+) | intracellular | 1.2.1.-, 1.2.1.86 | BURPS1106A_A0492 | -
MNXR17838_i: R08099 | geranial <=> neral | intracellular | - | - | -
MNXR61377_i: alcohol dehydrogenase [NAD(P)+] | (R)-(+)-citronellol + NAD(+) <=> H(+) + NADH(2-) + (R)-(+)-citronellal | intracellular | 1.1.1.- | BURPS1106A_A2773 | -
MNXR17824_i: R08084 | H(+) + (R)-(+)-citronellal + NADPH <=> NADP(+) + (R)-(+)-citronellol | intracellular | 1.1.1.183 | BURPS1106A_A2773 | -
MNXR61378_i: alcohol dehydrogenase [NAD(P)+] | H(+) + NADH(2-) + (S)-(-)-citronellal <=> NAD(+) + (S)-(-)-citronellol | intracellular | 1.1.1.- | BURPS1106A_A2773 | -
MNXR60655_i: R08097 | H2O + cis-geranoyl-CoA(4-) <=> H(+) + CoA + geranate | intracellular | 2.8.3.- | BURPS1106A_A2220 | -

Genes: BURPS1106A_0697, BURPS1106A_0073, BURPS1106A_A2774, BURPS1106A_A2777, BURPS1106A_A2776, BURPS1106A_0471, BURPS1106A_0695, BURPS1106A_1316, BURPS1106A_1317, BURPS1106A_A2516, BURPS1106A_0439, BURPS1106A_3571, BURPS1106A_A0492, BURPS1106A_A2773, BURPS1106A_A2775, BURPS1106A_A2220, BURPS1106A_0367